GCA_000018045.1 (dienerlab/2026_strain_course): PWY-8072
Organism: an organism or community that the file does not name
6 reactions and 9 genes.

1. alanine racemase, EC 5.1.1.10, 5.1.1.1
   L-Alanine ⇌ D-Alanine  (cytosol)
   Genes: CP000822_1_1356 or CP000822_1_2877 or CP000822_1_3213 or CP000822_1_3504 or CP000822_1_3660 or CP000822_1_3774 or CP000822_1_4137 or CP000822_1_999
   KEGG R00401; MetaNetX MNXR95693

2. glutamine racemase, EC 5.1.1.10, 5.1.1.1
   L-Glutamine ⇌ D-Glutamine  (cytosol)
   Genes: CP000822_1_1356 or CP000822_1_2877 or CP000822_1_3213 or CP000822_1_3504 or CP000822_1_3660 or CP000822_1_3774 or CP000822_1_4137 or CP000822_1_728 or CP000822_1_999
   KEGG R00579; MetaNetX MNXR106589

3. serine racemase, EC 5.1.1.10, 5.1.1.1
   L-Serine ⇌ D-Serine  (cytosol)
   Genes: CP000822_1_1356 or CP000822_1_2877 or CP000822_1_3213 or CP000822_1_3504 or CP000822_1_3660 or CP000822_1_3774 or CP000822_1_4137 or CP000822_1_728 or CP000822_1_999
   KEGG R00589; MetaNetX MNXR104348

4. ornithine racemase, EC 5.1.1.10, 5.1.1.1
   Ornithine ⇌ D-Ornithine  (cytosol)
   Genes: CP000822_1_1356 or CP000822_1_2877 or CP000822_1_3213 or CP000822_1_3504 or CP000822_1_3660 or CP000822_1_3774 or CP000822_1_4137 or CP000822_1_728 or CP000822_1_999
   KEGG R00672; MetaNetX MNXR106636

5. 2-Amino-3-mercaptopropionic acid racemase, EC 5.1.1.10, 5.1.1.1
   L-Cysteine ⇌ D-Cysteine  (cytosol)
   Genes: CP000822_1_1356 or CP000822_1_2877 or CP000822_1_3213 or CP000822_1_3504 or CP000822_1_3660 or CP000822_1_3774 or CP000822_1_4137 or CP000822_1_728 or CP000822_1_999
   KEGG R00903; MetaNetX MNXR106740

6. amino-acid racemase, EC 5.1.1.10, 5.1.1.1
   L-Amino acid ⇌ D-Amino acid  (cytosol)
   Genes: CP000822_1_1356 or CP000822_1_2877 or CP000822_1_3213 or CP000822_1_3504 or CP000822_1_3660 or CP000822_1_3774 or CP000822_1_4137 or CP000822_1_728 or CP000822_1_999
   KEGG R01265; MetaNetX MNXR106895

Genes: CP000822_1_1356, CP000822_1_2877, CP000822_1_3213, CP000822_1_3504, CP000822_1_3660, CP000822_1_3774, CP000822_1_4137, CP000822_1_999, CP000822_1_728